AGORA2 Helicobacter pylori Hp A 6: Purine catabolism
Organism: Helicobacter pylori Hp A 6
10 reactions and 12 genes.
Reactions are grouped by the subsystem they have in other AGORA2 strains.

- 5-Hydroxyisourate + Water <-> 5-Hydroxy-2-oxo-4-ureido-2,5-dihydro-1H-imidazole-5-carboxylate + proton in the cytoplasm. 5-Hydroxyisourate amidohydrolase, encoded by WP_000406760.1 or DV51_RS05410 or DV51_RS04040 or WP_000924862.1.
- Nebularine + hydrogenphosphate <-> Purine + alpha-D-Ribose 1-phosphate in the cytoplasm. Purine nucleoside:orthophosphate ribosyltransferase, encoded by WP_000725467.1 or WP_001884618.1 or WP_000187736.1.
- Guanosine + hydrogenphosphate <-> Guanine + alpha-D-Ribose 1-phosphate in the cytoplasm. Purine-Nucleoside Phosphorylase (Guanosine) (EC 2.4.2.1, 2.4.2.15), encoded by DV51_RS08455 or WP_000187736.1 or WP_001884618.1 or WP_000725467.1 or WP_000405965.1. Rhea 13236; KEGG R02147; MetaNetX MNXR103345.
- Deoxyguanosine + hydrogenphosphate <-> 2-Deoxy-D-ribose 1-phosphate + Guanine in the cytoplasm. Purine-Nucleoside Phosphorylase (Deoxyguanosine) (EC 2.4.2.1, 2.4.2.4), encoded by DV51_RS08455 or WP_000725467.1 or WP_001884618.1 or WP_000187736.1. Rhea 27741; KEGG R01969; MetaNetX MNXR103346.
- 2-deoxyadenosine + hydrogenphosphate <-> 2-Deoxy-D-ribose 1-phosphate + Adenine in the cytoplasm. Purine-Nucleoside Phosphorylase (Deoxyadenosine) (EC 2.4.2.1), encoded by DV51_RS08455 or WP_000187736.1 or WP_001884618.1 or WP_000725467.1. Rhea 27745; KEGG R02557; MetaNetX MNXR103344.
- Deoxyinosine + hydrogenphosphate <-> 2-Deoxy-D-ribose 1-phosphate + Hypoxanthine in the cytoplasm. Purine-Nucleoside Phosphorylase (Deoxyinosine) (EC 2.4.2.1, 2.4.2.4), encoded by DV51_RS08455 or WP_000725467.1 or WP_001884618.1 or WP_000187736.1. Rhea 27753; KEGG R02748; MetaNetX MNXR103348.
- Inosine + hydrogenphosphate <-> Hypoxanthine + alpha-D-Ribose 1-phosphate in the cytoplasm. Purine-Nucleoside Phosphorylase (Inosine) (EC 2.4.2.1, 2.4.2.15), encoded by DV51_RS08455 or WP_001884618.1 or WP_000187736.1 or WP_000725467.1 or WP_000405965.1. Rhea 27649; KEGG R01863; MetaNetX MNXR103347.
- 5-Ureido-4-imidazole carboxylate + Water + 2 proton <-> 4-Amino-5-imidazolecarboxylic acid + Carbon dioxide + Ammonium in the cytoplasm. 5-Ureido-4-imidazole carboxylate hydrolase, encoded by DV51_RS02985 or WP_000827183.1.
- Water + Ureidoglycine <-> Ammonium + (-)-Ureidoglycolate in the cytoplasm. Ureidoglycine aminohydrolase (EC 3.5.3.26), encoded by WP_000827183.1 or DV51_RS02985. MetaNetX MNXR84385.
- Diphosphate + Xanthosine 5-phosphate <-> 5-Phospho-alpha-D-ribose 1-diphosphate + Xanthine in the cytoplasm. Xanthine phosphoribosyltransferase, reversible (EC 2.4.2.22, 2.4.2.8), encoded by DV51_RS06130. MetaNetX MNXR70076.

Genes: WP_000406760.1, DV51_RS05410, DV51_RS04040, WP_000924862.1, WP_000725467.1, WP_001884618.1, WP_000187736.1, DV51_RS08455, WP_000405965.1, DV51_RS02985, WP_000827183.1, DV51_RS06130